One subsystem of KBase model GCF_000255135.1, a genome-scale metabolic model of Marinitoga piezophila KA3: 3 reactions.
The model file names no subsystems; reactions are grouped by the subsystem or pathway that their identifiers have in BiGG, VMH, KEGG or MetaCyc, so a group may be only a fragment of its pathway.

1. L-Kynurenine hydrolase, EC 3.7.1.3
   L-Alanine + H+ + Anthranilate => H2O + L-Kynurenine  (cytosol)

2. N-Formyl-L-kynurenine amidohydrolase, EC 3.5.1.9
   Formate + H+ + L-Kynurenine => H2O + N-Formylkynurenine  (cytosol)

3. L-tryptophan:oxygen 2,3-oxidoreductase (decyclizing), EC 1.13.11.11, 1.13.11.52
   N-Formylkynurenine => O2 + L-Tryptophan  (cytosol)

Subsystem: Tryptophan metabolism